Lactobacillus amylovorus CAG:719 (Tjmoutinho/Lactobacillus): Purine metabolism
Organism: Lactobacillus amylovorus CAG:719
45 reactions and 35 genes.
The model file names no subsystems; reactions are grouped by the subsystem or pathway that their identifiers have in BiGG, VMH, KEGG or MetaCyc, so a group may be only a fragment of its pathway.

1. ATP phosphohydrolase (protein-secreting), EC 3.6.1.15, 3.6.1.3, 3.6.1.5
   H2O + ATP => ADP + Phosphate + H+  (cytosol)
   Genes: 1263084_._3_._peg_._1593

2. guanosine-3',5'-bis(diphosphate) 3'-diphosphohydrolase, EC 3.1.7.2
   H2O + Guanosine 3',5'-bis(diphosphate) => PPi + GDP  (cytosol)
   Genes: 1263084_._3_._peg_._25

3. ATP:AMP phosphotransferase, EC 2.7.4.3
   ATP + AMP + H+ <=> 2 ADP  (cytosol)
   Genes: 1263084_._3_._peg_._153

4. 2'-Deoxyguanosine 5'-triphosphate:oxydized-thioredoxin 2'-oxidoreductase, EC 1.17.4.2
   GTP + trdrd => H2O + dGTP + trdox  (cytosol)
   Genes: 1263084_._3_._peg_._1353

5. ATP:deoxyguanosine 5'-phosphotransferase, EC 2.7.1.113
   ATP + Deoxyguanosine <=> ADP + H+ + dGMP  (cytosol)
   Genes: ((1263084_._3_._peg_._1388 or 1263084_._3_._peg_._1619) and (1263084_._3_._peg_._1388 or 1263084_._3_._peg_._1619)) or (1263084_._3_._peg_._1388 or 1263084_._3_._peg_._1619)

6. ATP:(d)GMP phosphotransferase, EC 2.7.4.12, 2.7.4.8
   ATP + H+ + dGMP <=> ADP + dGDP  (cytosol)
   Genes: 1263084_._3_._peg_._804 or 1263084_._3_._peg_._804

7. Adenosine ribohydrolase, EC 3.2.2.1, 3.2.2.7, 3.2.2.8
   H2O + Adenosine <=> D-Ribose + Adenine  (cytosol)
   Genes: 1263084_._3_._peg_._1689

8. Xanthosine ribohydrolase, EC 3.2.2.1, 3.2.2.8
   H2O + Xanthosine <=> D-Ribose + XAN  (cytosol)
   Genes: 1263084_._3_._peg_._1689

9. Inosine ribohydrolase, EC 3.2.2.1, 3.2.2.2, 3.2.2.8
   H2O + Inosine <=> D-Ribose + HYXN  (cytosol)
   Genes: 1263084_._3_._peg_._1689

10. Guanosine ribohydrolase, EC 3.2.2.1, 3.2.2.8
   H2O + Guanosine <=> D-Ribose + Guanine  (cytosol)
   Genes: 1263084_._3_._peg_._1689

11. GMP:diphosphate 5-phospho-alpha-D-ribosyltransferase, EC 2.4.2.22, 2.4.2.7, 2.4.2.8
   PRPP + Guanine => PPi + H+ + GMP  (cytosol)
   Genes: 1263084_._3_._peg_._1565 or 1263084_._3_._peg_._948

12. inosine-5'-phosphate:NADP+ oxidoreductase (aminating), EC 1.6.6.8, 1.7.1.7
   NADPH + 2 H+ + GMP => NADP + NH3 + IMP  (cytosol)
   Genes: 1263084_._3_._peg_._1734

13. IMP:L-aspartate ligase (GDP-forming), EC 6.3.4.4
   GTP + L-Aspartate + IMP => Phosphate + GDP + 2 H+ + Adenylosuccinate  (cytosol)
   Genes: 1263084_._3_._peg_._1735

14. N6-(1,2-dicarboxyethyl)AMP AMP-lyase (fumarate-forming), EC 4.3.2.2
   Adenylosuccinate <=> AMP + Fumarate  (cytosol)
   Genes: 1263084_._3_._peg_._1736 or 1263084_._3_._peg_._1736

15. 1-(5'-Phosphoribosyl)-5-amino-4-(N-succinocarboxamide)-imidazole AMP-lyase, EC 4.3.2.2
   SAICAR <=> H+ + Fumarate + AICAR  (cytosol)
   Genes: 1263084_._3_._peg_._1736 or 1263084_._3_._peg_._1736

16. 10-Formyltetrahydrofolate:5'-phosphoribosyl-5-amino-4-imidazolecarboxamide formyltransferase, EC 2.1.2.3
   10-Formyltetrahydrofolate + AICAR <=> Tetrahydrofolate + FAICAR  (cytosol)
   Genes: 1263084_._3_._peg_._540 and 1263084_._3_._peg_._540

17. 10-Formyltetrahydrofolate:5'-phosphoribosylglycinamide formyltransferase, EC 2.1.2.2
   10-Formyltetrahydrofolate + GAR <=> H+ + Tetrahydrofolate + N-Formyl-GAR  (cytosol)
   Genes: 1263084_._3_._peg_._541 or 1263084_._3_._peg_._541

18. 5'-Phosphoribosylformylglycinamide:L-glutamine amido-ligase (ADP-forming), EC 6.3.5.3
   H2O + ATP + L-Glutamine + N-Formyl-GAR => ADP + Phosphate + L-Glutamate + H+ + 5'-Phosphoribosylformylglycinamidine  (cytosol)
   Genes: 1263084_._3_._peg_._544 and 1263084_._3_._peg_._545 and 1263084_._3_._peg_._546

19. 2-(Formamido)-N1-(5-phosphoribosyl)acetamidine cyclo-ligase (ADP-forming), EC 6.3.3.1
   ATP + 5'-Phosphoribosylformylglycinamidine <=> ADP + Phosphate + H+ + AIR  (cytosol)
   Genes: 1263084_._3_._peg_._542 or 1263084_._3_._peg_._542

20. IMP 1,2-hydrolase (decyclizing), EC 2.1.2.3, 3.5.4.10
   H2O + IMP <=> FAICAR  (cytosol)
   Genes: 1263084_._3_._peg_._540 and 1263084_._3_._peg_._540

21. IMP:NAD+ oxidoreductase, EC 1.1.1.205
   H2O + NAD + IMP <=> NADH + H+ + XMP  (cytosol)
   Genes: 1263084_._3_._peg_._1826

22. ATP:GMP phosphotransferase, EC 2.7.4.8
   ATP + H+ + GMP <=> ADP + GDP  (cytosol)
   Genes: 1263084_._3_._peg_._804 or 1263084_._3_._peg_._804

23. Guanine aminohydrolase, EC 3.5.4.3
   H2O + H+ + Guanine => NH3 + XAN  (cytosol)
   Genes: 1263084_._3_._peg_._1813

24. XMP:pyrophosphate phosphoribosyltransferase, EC 2.4.2.22, 2.4.2.8
   PRPP + XAN => PPi + H+ + XMP  (cytosol)
   Genes: (1263084_._3_._peg_._1565 or 1263084_._3_._peg_._948) or 1263084_._3_._peg_._475

25. IMP:diphosphate phospho-D-ribosyltransferase, EC 2.4.2.8
   PRPP + HYXN => PPi + H+ + IMP  (cytosol)
   Genes: 1263084_._3_._peg_._1565 or 1263084_._3_._peg_._948

26. AMP:diphosphate phospho-D-ribosyltransferase, EC 2.4.2.7, 2.4.2.8
   PRPP + Adenine => PPi + AMP + H+  (cytosol)
   Genes: 1263084_._3_._peg_._622

27. 5-phosphoribosylamine:diphosphate phospho-alpha-D-ribosyltransferase (glutamate-amidating), EC 2.4.2.14
   H2O + L-Glutamine + PRPP => PPi + L-Glutamate + H+ + 5-Phosphoribosylamine  (cytosol)
   Genes: 1263084_._3_._peg_._543

28. 5-Phospho-D-ribosylamine:glycine ligase (ADP-forming), EC 6.3.4.13
   ATP + Glycine + 5-Phosphoribosylamine => ADP + Phosphate + H+ + GAR  (cytosol)
   Genes: 1263084_._3_._peg_._539

29. 1-(5-Phosphoribosyl)-5-amino-4-carboxyimidazole:L-aspartate ligase (ADP-forming), EC 6.3.2.6
   ATP + L-Aspartate + 5'-Phosphoribosyl-4-carboxy-5-aminoimidazole => ADP + Phosphate + H+ + SAICAR  (cytosol)
   Genes: 1263084_._3_._peg_._547 or 1263084_._3_._peg_._542

30. ADPribose ribophosphohydrolase, EC 3.6.1.-, 3.6.1.13, 3.6.1.21
   H2O + ADPribose => AMP + 2 H+ + ribose-5-phosphate  (cytosol)
   Genes: 1263084_._3_._peg_._1639

31. ATP:deoxyadenosine 5'-phosphotransferase, EC 2.7.1.76
   ATP + Deoxyadenosine <=> ADP + H+ + dAMP  (cytosol)
   Genes: (1263084_._3_._peg_._1388 or 1263084_._3_._peg_._1619) and (1263084_._3_._peg_._1388 or 1263084_._3_._peg_._1619)

32. ATP:dAMP phosphotransferase, EC 2.7.4.11, 2.7.4.3
   ATP + H+ + dAMP <=> ADP + dADP  (cytosol)
   Genes: 1263084_._3_._peg_._153

33. 2'-Deoxyadenosine 5'-diphosphate:oxidized-thioredoxin 2'-oxidoreductase, EC 1.17.4.1
   ADP + trdrd => H2O + dADP + trdox  (cytosol)
   Genes: 1263084_._3_._peg_._1268

34. ATP:GTP 3'-diphosphotransferase, EC 2.7.6.5
   ATP + GTP <=> AMP + 2 H+ + Guanosine 5'-triphosphate,3'-diphosphate  (cytosol)
   Genes: 1263084_._3_._peg_._25 or (1263084_._3_._peg_._1116 or 1263084_._3_._peg_._915)

35. ATP diphosphate-lyase (cyclizing; 3',5'-cyclic-AMP-forming), EC 4.6.1.1
   ATP => PPi + H+ + cAMP  (cytosol)
   Genes: 1263084_._3_._peg_._916 or 1263084_._3_._peg_._916

36. 2',3'-Cyclic AMP 3'-nucleotidohydrolase, EC 3.1.4.16
   H2O + 2',3'-Cyclic AMP => H+ + 3'-AMP  (cytosol)
   Genes: 1263084_._3_._peg_._1866

37. 2',3'-Cyclic GMP 3'-nucleotidohydrolase, EC 3.1.4.16
   H2O + 2',3'-Cyclic GMP => H+ + Gp  (cytosol)
   Genes: 1263084_._3_._peg_._1866

38. ATP:adenosine 5'-phosphotransferase, EC 2.7.1.20, 2.7.1.74
   ATP + Adenosine <=> ADP + AMP + H+  (cytosol)
   Genes: 1263084_._3_._peg_._512

39. 2'-Deoxyguanosine 5'-diphosphate:oxidized-thioredoxin 2'-oxidoreductase, EC 1.17.4.1
   GDP + trdrd => H2O + dGDP + trdox  (cytosol)
   Genes: 1263084_._3_._peg_._1268

40. ATP:carbamate phosphotransferase, EC 2.7.2.2
   ATP + CO2 + NH3 <=> ADP + 2 H+ + Carbamoylphosphate  (cytosol)
   Genes: 1263084_._3_._peg_._635

41. 5-Hydroxyisourate amidohydrolase, EC 3.5.2.17
   H2O + 5-Hydroxyisourate => H+ + 5-Hydroxy-2-oxo-4-ureido-2,5-dihydro-1H-imidazole-5-carboxylate  (cytosol)
   Genes: 1263084_._3_._peg_._846

42. rxn04457
   5-Hydroxy-2-oxo-4-ureido-2,5-dihydro-1H-imidazole-5-carboxylate => CO2 + (R)-Allantoin  (cytosol)

43. Deoxyadenosine aminohydrolase, EC 3.5.4.4
   H2O + H+ + Deoxyadenosine => NH3 + Deoxyinosine  (cytosol)
   Genes: 1263084_._3_._peg_._1813

44. Adenosine aminohydrolase, EC 3.5.4.4
   H2O + H+ + Adenosine => NH3 + Inosine  (cytosol)
   Genes: 1263084_._3_._peg_._1813

45. 2'-Deoxyadenosine 5'-triphosphate:oxydized-thioredoxin 2'-oxidoreductase, EC 1.17.4.2
   ATP + trdrd => H2O + dATP + trdox  (cytosol)
   Genes: 1263084_._3_._peg_._1353